Porphyromonas_gingivalis_strain_A7436_SEED_model (emmamglass/reconstructor): Folate biosynthesis
Organism: Porphyromonas gingivalis
13 reactions and 11 genes.
The model file names no subsystems; reactions are grouped by the subsystem or pathway that their identifiers have in BiGG, VMH, KEGG or MetaCyc, so a group may be only a fragment of its pathway.

1. chorismate:L-glutamine aminotransferase, EC 2.6.1.85
   L-Glutamine + Chorismate <-> L-Glutamate + ADC  (cytosol_0)
   Genes: fig|837.83.peg.1343 or fig|837.83.peg.1031

2. 7,8-dihydropteroate:L-glutamate ligase (ADP-forming), EC 6.3.2.12, 6.3.2.17
   ATP + L-Glutamate + Dihydropteroate -> ADP + Phosphate + H+ + Dihydrofolate  (cytosol_0)
   Genes: fig|837.83.peg.1594 and fig|837.83.peg.1594

3. Tetrahydrofolate:L-glutamate gamma-ligase (ADP-forming), EC 6.3.2.17
   ATP + L-Glutamate + Tetrahydrofolate -> ADP + Phosphate + H+ + THF-L-glutamate  (cytosol_0)
   Genes: fig|837.83.peg.1594 and fig|837.83.peg.1594

4. 4-amino-4-deoxychorismate pyruvate-lyase, EC 4.1.3.38
   ADC -> Pyruvate + H+ + ABEE  (cytosol_0)
   Genes: fig|837.83.peg.1032

5. 2 amino 4 hydroxy 6 hydroxymethyl 7 8 dihydropteridine diphosphate 4 aminobenzoate 2 amino 4 hydroxydihydropteridine 6 methenyltransferase, EC 2.5.1.15
   ABEE + 2-Amino-4-hydroxy-6-hydroxymethyl-7-8-dihydropteridinediphosphate -> PPi + H+ + Dihydropteroate  (cytosol_0)
   Genes: fig|837.83.peg.429 or fig|837.83.peg.1982

6. 2 amino 4 hydroxy 6 hydroxymethyl 7 8 dihydropteridine 4 aminobenzoate 2 amino 4 hydroxydihydropteridine 6 methenyltransferase, EC 2.5.1.15
   ABEE + 6-hydroxymethyl dihydropterin <-> H2O + Dihydropteroate  (cytosol_0)
   Genes: fig|837.83.peg.429 or fig|837.83.peg.1982

7. GTP 8 9 hydrolase, EC 3.5.4.16
   H2O + GTP -> Formamidopyrimidine nucleoside triphosphate  (cytosol_0)
   Genes: fig|837.83.peg.1438

8. formamidopyrimidine nucleoside triphosphate amidohydrolase, EC 3.5.4.16
   H2O + Formamidopyrimidine nucleoside triphosphate <-> Formate + H+ + 2,5-Diaminopyrimidine nucleoside triphosphate  (cytosol_0)
   Genes: fig|837.83.peg.1438

9. 2 5 Diaminopyrimidine nucleoside triphosphate mutase, EC 3.5.4.16
   2,5-Diaminopyrimidine nucleoside triphosphate <-> 2,5-Diamino-6-(5'-triphosphoryl-3',4'-trihydroxy-2'-oxopentyl)- amino-4-oxopyrimidine  (cytosol_0)
   Genes: fig|837.83.peg.1438

10. 2 Amino 4 hydroxy 6 erythro 1 2 3 trihydroxypropyl dihydropteridine triphosphate hydrolase, EC 3.5.4.16
   2,5-Diamino-6-(5'-triphosphoryl-3',4'-trihydroxy-2'-oxopentyl)- amino-4-oxopyrimidine -> H2O + 7,8-Dihydroneopterin 3'-triphosphate  (cytosol_0)
   Genes: fig|837.83.peg.1438

11. 2 Amino 4 hydroxy 6 erythro 1 2 3 trihydroxypropyl dihydropteridine triphosphate phosphohydrolase alkaline optimum, EC 3.1.3.1
   3 H2O + 7,8-Dihydroneopterin 3'-triphosphate -> 3 Phosphate + 3 H+ + Dihydroneopterin  (cytosol_0)
   Genes: fig|837.83.peg.1164

12. 2 amino 4 hydroxy 6 D erythro 1 2 3 trihydroxypropyl 7 8 dihydropteridine glycolaldehyde lyase, EC 4.1.2.25
   Dihydroneopterin <-> Glycolaldehyde + 6-hydroxymethyl dihydropterin  (cytosol_0)
   Genes: fig|837.83.peg.2134

13. ATP 2 amino 4 hydroxy 6 hydroxymethyl 7 8 dihydropteridine 6 pyrophosphotransferase, EC 2.7.6.3
   ATP + 6-hydroxymethyl dihydropterin <-> AMP + H+ + 2-Amino-4-hydroxy-6-hydroxymethyl-7-8-dihydropteridinediphosphate  (cytosol_0)
   Genes: fig|837.83.peg.1167 or fig|837.83.peg.478

Genes: fig|837.83.peg.429, fig|837.83.peg.1982, fig|837.83.peg.2134, fig|837.83.peg.1438, fig|837.83.peg.1167, fig|837.83.peg.478, fig|837.83.peg.1164, fig|837.83.peg.1032, fig|837.83.peg.1343, fig|837.83.peg.1031, fig|837.83.peg.1594